peptidoglycan recycling I in an organism or community that the file does not name
Subsystem of C_difficile_630 (cumbof/muODE), a genome-scale metabolic model of an organism or community that the file does not name. It holds 24 reactions and 8 genes.

reaction | equation | compartment | EC | gene rule | PMID
rxn00016_c0: chitobiose N-acetylglucosaminohydrolase | H2O + Chitobiose -> 2 N-Acetyl-D-glucosamine | cytosol | 3.2.1.52 | - | -
rxn01485_c0: D-Glucosamine 1-phosphate 1,6-phosphomutase | D-Glucosamine1-phosphate <-> D-Glucosamine phosphate | cytosol | 5.4.2.10 | NC_009089_1_129 | -
rxn02495_c0: beta-D-Galactosyl-1,4-beta-D-glucosylceramide N-acetylhexosaminohydrolase | H2O + GA2 -> LacCer + N-Acetyl-D-chondrosamine | cytosol | 3.2.1.52 | - | -
rxn02875_c0: N-Acetylmuramoyl-Ala amidohydrolase | H2O + N-Acetylmuramoyl-Ala <-> L-Alanine + N-Acetyl-D-muramoate | cytosol | 3.5.1.28 | NC_009089_1_2880 | -
rxn02922_c0: Trihexosylceramide N-acetylhexosaminohydrolase | H2O + Globoside -> N-Acetyl-D-chondrosamine + Trihexosylceramide | cytosol | 3.2.1.52 | - | -
rxn03504_c0: N-Acetyl-D-galactosamine 6-phosphate amidohydrolase | H2O + N-Acetyl-D-galactosamine 6-phosphate <-> Acetate + D-Galactosamine 6-phosphate | cytosol | 3.5.1.25 | NC_009089_1_1036 or NC_009089_1_3581 | -
rxn03638_c0: Acetyl-CoA:D-glucosamine-1-phosphate N-acetyltransferase | Acetyl-CoA + D-Glucosamine1-phosphate -> H+ + CoA + N-Acetyl-D-glucosamine1-phosphate | cytosol | 2.3.1.157 | NC_009089_1_3645 | -
rxn00293_c0: UTP:N-acetyl-alpha-D-glucosamine-1-phosphate uridylyltransferase | UTP + N-Acetyl-D-glucosamine1-phosphate <-> PPi + UDP-N-acetylglucosamine | cytosol | 2.7.7.23 | NC_009089_1_3645 | -
rxn00461_c0: Phosphoenolpyruvate:UDP-N-acetyl-D-glucosamine 1-carboxyvinyl-transferase | Phosphoenolpyruvate + UDP-N-acetylglucosamine -> Phosphate + UDP-N-acetylglucosamine enolpyruvate | cytosol | 2.5.1.7 | NC_009089_1_133 | -
rxn02284_c0: UDP-N-acetylmuramate:NADP+ oxidoreductase | H+ + NADH + UDP-N-acetylglucosamine enolpyruvate -> NAD + UDP-MurNAc | cytosol | 1.3.1.98 | NC_009089_1_3528 | -
rxn02285_c0: UDP-N-acetylmuramate:NADP+ oxidoreductase | H+ + NADPH + UDP-N-acetylglucosamine enolpyruvate -> NADP + UDP-MurNAc | cytosol | 1.3.1.98 | NC_009089_1_3528 | -
rxn06737_c0: N-Acetyl-D-galactosaminyl-(N-acetylneuraminyl)-D-galactosyl-D- glucosylceramide N-acetylhexosaminohydrolase | H2O + GM2 -> N-Acetyl-D-chondrosamine + GM3 | cytosol | 3.2.1.52 | - | -
rxn08044_c0: N-acetylmuramate 6-phosphate hydro-lyase (N-acetyl-D-glucosamine 6-phosphate forming) | H2O + MurNAc 6-phosphate -> H+ + D-Lactate + N-Acetyl-D-glucosamine 6-phosphate | cytosol | 4.2.1.126 | NC_009089_1_3158 | -
rxn01484_c0: N-Acetyl-D-glucosamine-6-phosphate amidohydrolase | H2O + N-Acetyl-D-glucosamine 6-phosphate -> Acetate + D-Glucosamine phosphate | cytosol | 3.5.1.25 | NC_009089_1_1036 or NC_009089_1_3581 | -
rxn08926_c0: murein L,D-carboxypeptidase (murein5px4p) (periplasm) | H2O + two disacharide linked murein units, pentapeptide crosslinked tetrapeptide (A2pm->D-ala) (middle of chain) <-> Ala-Ala + two disacharide linked murein units, tripeptide crosslinked tetrapeptide (A2pm->D-ala) (middle of chain) | cytosol | 3.4.17.13 | - | -
rxn08928_c0: murein L,D-carboxypeptidase (murein5p5p) (periplasm) | H2O + two linked disacharide pentapeptide murein units (uncrosslinked, middle of chain) <-> Ala-Ala + two linked disacharide pentapeptide and tripeptide murein units (uncrosslinked, middle of chain) | cytosol | 3.4.17.13 | - | -
rxn08927_c0: murein L,D-carboxypeptidase (murein4p4p) (periplasm) | H2O + two linked disacharide tetrapeptide murein units (uncrosslinked, middle of chain) <-> D-Alanine + two linked disacharide tetrapeptide and tripeptide murein units (uncrosslinked, middle of chain) | cytosol | 3.4.17.13 | - | -
rxn08929_c0: murein L,D-carboxypeptidase (murein4p3p) (periplasm) | H2O + two linked disacharide tetrapeptide and tripeptide murein units (uncrosslinked, middle of chain) <-> D-Alanine + two linked disacharide tripeptide murein units (uncrosslinked, middle of chain) | cytosol | 3.4.17.13 | - | -
rxn08930_c0: murein L,D-carboxypeptidase (murein5px3p) (periplasm) | H2O + two disacharide linked murein units, pentapeptide corsslinked tripeptide (A2pm->A2pm) (middle of chain) -> Ala-Ala + two disacharide linked murein units, tripeptide crosslinked tripeptide (A2pm->A2pm) (middle of chain) | cytosol | 3.4.17.13 | - | -
rxn15005_c0: chitobiose N-acetylglucosaminohydrolase | H2O + Chitobiose -> 2 N-Acetyl-beta-D-glucosamine | cytosol | 3.2.1.52 | - | -
rxn15406_c0: beta-D-Galactosyl-1,4-beta-D-glucosylceramide N-acetylhexosaminohydrolase | H2O + GA2 -> LacCer + N-Acetyl-beta-D-galactosamine | cytosol | 3.2.1.52 | - | -
rxn15451_c0: Trihexosylceramide N-acetylhexosaminohydrolase | H2O + Globoside -> Trihexosylceramide + N-Acetyl-beta-D-galactosamine | cytosol | 3.2.1.52 | - | -
rxn15478_c0: N-Acetyl-D-galactosaminyl-(N-acetylneuraminyl)-D-galactosyl-D- glucosylceramide N-acetylhexosaminohydrolase | H2O + GM2 -> GM3 + N-Acetyl-beta-D-galactosamine | cytosol | 3.2.1.52 | - | -
rxn15745_c0: N-acetylmuramate 6-phosphate hydro-lyase (N-acetyl-D-glucosamine 6-phosphate forming) | H2O + 2-acetamido-3-O-[(1R)-1-carboxylatoethyl]-2-deoxy-6-O-phosphonato-beta-D-glucopyranose -> D-Lactate + N-Acetyl-D-glucosamine 6-phosphate | cytosol | 4.2.1.126 | NC_009089_1_3158 | -